One subsystem of blankName (QuantitativeBiology/ai-hackathon-humangem), a genome-scale metabolic model of Homo sapiens: 12 reactions and 5 genes.

reaction | equation | compartment | EC | gene rule | PMID
MAR02281 | H+ + myristoyl-CoA + NADPH + O2 => (9E)-tetradecenoyl-CoA + 2 H2O + NADP+ | cytosol | 1.14.19.1 | SCD or SCD5 | -
MAR02282 | H+ + myristoyl-CoA + NADPH + O2 => (7Z)-tetradecenoyl-CoA + 2 H2O + NADP+ | cytosol | 1.14.19.1 | SCD or SCD5 | -
MAR02284 | H+ + myristoyl-CoA + NADPH + O2 => 5-tetradecenoyl-CoA + 2 H2O + NADP+ | cytosol | 1.14.19.1 | SCD or SCD5 | -
MAR02286 | H+ + NADPH + O2 + palmitoyl-CoA => 2 H2O + NADP+ + palmitoleoyl-CoA | cytosol | 1.14.19.1 | SCD or SCD5 | -
MAR02287 | H+ + NADPH + O2 + palmitoyl-CoA => 7-hexadecenoyl-CoA + 2 H2O + NADP+ | cytosol | 1.14.19.1 | SCD or SCD5 | -
MAR02292 | H+ + NADPH + O2 + stearoyl-CoA => (13Z)-octadecenoyl-CoA + 2 H2O + NADP+ | cytosol | 1.14.19.1 | SCD or SCD5 | -
MAR02293 | H+ + NADPH + O2 + stearoyl-CoA => cis-vaccenoyl-CoA + 2 H2O + NADP+ | cytosol | 1.14.19.1 | SCD or SCD5 | -
MAR02294 | H+ + NADPH + O2 + stearoyl-CoA => 2 H2O + NADP+ + oleoyl-CoA | cytosol | 1.14.19.1 | SCD or SCD5 | -
MAR02359 | H+ + NADPH + O2 + oleoyl-CoA => (6Z,9Z)-octadecadienoyl-CoA + 2 H2O + NADP+ | cytosol | 1.14.19.- | FADS2 or FADS1 or FADS3 | -
MAR02295 | H+ + NADPH + O2 + stearoyl-CoA => (9E)-octadecenoyl-CoA + 2 H2O + NADP+ | cytosol | 1.14.19.1 | SCD or SCD5 | -
MAR02296 | H+ + NADPH + O2 + stearoyl-CoA => (7Z)-octadecenoyl-CoA + 2 H2O + NADP+ | cytosol | 1.14.19.1 | SCD or SCD5 | -
MAR02365 | (8Z,11Z)-eicosadienoyl-CoA + H+ + NADPH + O2 => (5Z,8Z,11Z)-eicosatrienoyl-CoA + 2 H2O + NADP+ | cytosol | 1.14.19.- | FADS2 or FADS1 or FADS3 | -

Subsystem: Fatty acid desaturation (even-chain)